AGORA 1.03 Clostridium saccharogumia DSM 17460: Terpenoid backbone biosynthesis
Organism: Clostridium saccharogumia DSM 17460
14 reactions and 10 genes.

reaction | equation | compartment | EC | gene rule | PMID
DXPS: 1-deoxy-D-xylulose 5-phosphate synthase | Glyceraldehyde 3-phosphate + proton + pyruvate -> carbon dioxide + 1-deoxy-D-xylulose 5-phosphate | cytosol | 2.2.1.7 | g.240337.CDS.159 | -
DXPRIr: 1-deoxy-D-xylulose reductoisomerase, reversible | 1-deoxy-D-xylulose 5-phosphate + proton + Nicotinamide adenine dinucleotide phosphate - reduced <-> 2-C-methyl-D-erythritol 4-phosphate + Nicotinamide adenine dinucleotide phosphate | cytosol | - | g.240337.CDS.785 | -
MEPCT: 2-C-methyl-D-erythritol 4-phosphate cytidylyltransferase | 2-C-methyl-D-erythritol 4-phosphate + CTP + proton -> 4-(cytidine 5-diphospho)-2-C-methyl-D-erythritol + Diphosphate | cytosol | 2.7.7.60 | g.240337.CDS.485 | -
CDPMEK: 4-(cytidine 5-diphospho)-2-C-methyl-D-erythritol kinase | 4-(cytidine 5-diphospho)-2-C-methyl-D-erythritol + ATP -> 2-phospho-4-(cytidine 5-diphospho)-2-C-methyl-D-erythritol + ADP + proton | cytosol | 2.7.1.148 | g.240337.CDS.482 | -
MECDPS: 2-C-methyl-D-erythritol 2,4-cyclodiphosphate synthase | 2-phospho-4-(cytidine 5-diphospho)-2-C-methyl-D-erythritol -> 2-C-methyl-D-erythritol 2,4-cyclodiphosphate + CMP | cytosol | 4.6.1.12 | g.240337.CDS.653 | -
MECDPDH2: 2C-methyl-D-erythritol 2,4 cyclodiphosphate dehydratase | 2-C-methyl-D-erythritol 2,4-cyclodiphosphate + Nicotinamide adenine dinucleotide - reduced -> 1-hydroxy-2-methyl-2-(E)-butenyl 4-diphosphate + Water + Nicotinamide adenine dinucleotide | cytosol | - | g.240337.CDS.1134 | -
DMPPS: 1-hydroxy-2-methyl-2-(E)-butenyl 4-diphosphate reductase (dmpp) | 1-hydroxy-2-methyl-2-(E)-butenyl 4-diphosphate + proton + Nicotinamide adenine dinucleotide - reduced -> Dimethylallyl diphosphate + Water + Nicotinamide adenine dinucleotide | cytosol | 1.17.1.2 | g.240337.CDS.1303 | -
DMPPS2r: 4-hydroxy-3-methylbut-2-enyl diphosphate reductase (NADP), reversible | 1-hydroxy-2-methyl-2-(E)-butenyl 4-diphosphate + proton + Nicotinamide adenine dinucleotide phosphate - reduced <-> Dimethylallyl diphosphate + Water + Nicotinamide adenine dinucleotide phosphate | cytosol | - | g.240337.CDS.1303 | -
IPDPS: 1-hydroxy-2-methyl-2-(E)-butenyl 4-diphosphate reductase (ipdp) | 1-hydroxy-2-methyl-2-(E)-butenyl 4-diphosphate + proton + Nicotinamide adenine dinucleotide - reduced -> Water + Isopentenyl diphosphate + Nicotinamide adenine dinucleotide | cytosol | 1.17.1.2 | g.240337.CDS.1303 | -
GGTT: geranylgeranyltranstransferase | 2-trans,6-trans,10-trans-geranylgeranyl diphosphate(3-) + Isopentenyl diphosphate -> all-trans-Pentaprenyl diphosphate + Diphosphate | cytosol | 2.5.1.81 | g.240337.CDS.402 or (g.240337.CDS.2035 or g.240337.CDS.1219) | -
PPTT: trans-pentaprenyltranstransferase | Isopentenyl diphosphate + all-trans-Pentaprenyl diphosphate -> all-trans-Hexaprenyl diphosphate + Diphosphate | cytosol | 2.5.1.- | g.240337.CDS.402 or (g.240337.CDS.1219 or g.240337.CDS.2035) | -
HEXTT: trans-hexaprenyltranstransferase | all-trans-Hexaprenyl diphosphate + Isopentenyl diphosphate -> all-trans-Heptaprenyl diphosphate + Diphosphate | cytosol | 2.5.1.- | g.240337.CDS.402 or ((g.240337.CDS.1219 or g.240337.CDS.2035) and unknown gene) | -
HETT: all-trans-Heptaprenyltransferase | all-trans-Heptaprenyl diphosphate + Isopentenyl diphosphate -> all-trans-Octaprenyl diphosphate + Diphosphate | cytosol | - | g.240337.CDS.402 | -
IPDPS2: isopentenyl-diphosphateNAD(P)+ oxidoreductase | 1-hydroxy-2-methyl-2-(E)-butenyl 4-diphosphate + proton + Nicotinamide adenine dinucleotide phosphate - reduced -> Water + Isopentenyl diphosphate + Nicotinamide adenine dinucleotide phosphate | cytosol | - | g.240337.CDS.1303 | -